blankName (saracardoso/Metabolic_Models): Miscellaneous
Organism: Homo sapiens
53 reactions and 68 genes.

1. MAR05407, EC 4.2.1.1
   CO2 + H2O -> carbonate  (extracellular)
   Genes: CA12 or CA2 or CA9 or CA14 or CA6 or CA1 or NAE1 or CA3 or CA4 or CA7 or CA5B or CA5A or CA8 or CA13
   Evidence: PMID 10938543, 11493685, 12713833, 12747791, 14640555, 17259996, 17504134, 17826101, 7011879, 7672338
   KEGG R00132; MetaNetX MNXR100482 Closed in the default model.

2. MAR05409
   carbonate -> H+ + HCO3-  (extracellular) Closed in the default model.

3. MAR03955, EC 4.2.1.1
   CO2 + H2O -> H+ + HCO3-  (cytosol)
   Genes: CA12 or CA2 or CA9 or CA14 or CA6 or CA1 or NAE1 or CA3 or CA4 or CA7 or CA5B or CA5A or CA8 or CA13
   Rhea 10750, 10748; KEGG R10092; MetaNetX MNXR100482 Closed in the default model.

4. MAR08749
   H+ + HCO3- -> carbonate  (cytosol)
   MetaNetX MNXR100483 Closed in the default model.

5. MAR03984, EC 1.11.1.6
   2 H2O2 -> 2 H2O + O2  (peroxisome)
   Genes: CAT or ABTB2
   Evidence: PMID 12054464, 1657986
   Rhea 20310, 20309; KEGG R00009; MetaNetX MNXR96455

6. MAR04201, EC 1.11.1.6, 1.11.1.7
   H2O2 + methanol -> formaldehyde + 2 H2O  (cytosol)
   Genes: PRDX6 or EPX or CAT or PXDN or PXDNL or LPO
   Evidence: PMID 12054464
   Rhea 30692, 30691; KEGG R00602; MetaNetX MNXR103159 Closed in the default model.

7. MAR04202, EC 1.1.1.244
   methanol + NAD+ -> formaldehyde + H+ + NADH  (cytosol)
   Genes: ADHFE1 or ADH6 or PTGR3 or ADH1A or ADH7 or ADH1B or ADH5 or ADH4 or ADH1C
   Rhea 19402, 19401; KEGG R00605; MetaNetX MNXR95708 Closed in the default model.

8. MAR05127
   NH4+ <-> H+ + NH3  (cytosol)

9. MAR05128
   NH4+ -> H+ + NH3  (extracellular)
   MetaNetX MNXR98786 Closed in the default model.

10. MAR05363, EC 3.6.1.25
   H2O + triphosphate -> H+ + Pi + PPi  (cytosol)
   Evidence: PMID 11278456
   KEGG R00138; MetaNetX MNXR103069 Closed in the default model.

11. MAR05406, EC 4.2.1.1
   CO2 + H2O -> carbonate  (cytosol)
   Genes: CA12 or CA2 or CA9 or CA14 or CA6 or CA1 or NAE1 or CA3 or CA4 or CA7 or CA5B or CA5A or CA8 or CA13
   Evidence: PMID 10938543, 11493685, 12713833, 12747791, 14640555, 17259996, 17504134, 17826101, 7011879, 7672338
   KEGG R00132; MetaNetX MNXR100482 Closed in the default model.

12. MAR07794
   H2O + PPi -> H+ + 2 Pi  (nucleus)
   Genes: LHPP or PPA2 or PRUNE1 or PPA1
   Rhea 24577, 24576; KEGG R00004; MetaNetX MNXR100808 Closed in the default model.

13. MAR08617
   H2O + triphosphate -> H+ + Pi + PPi  (mitochondria)
   KEGG R00138; MetaNetX MNXR103069

14. MAR08750
   H+ + HCO3- -> carbonate  (mitochondria)
   MetaNetX MNXR100483 Closed in the default model.

15. MAR08751, EC 4.2.1.1
   CO2 + H2O -> carbonate  (mitochondria)
   Genes: CA5B or CA5A
   KEGG R00132; MetaNetX MNXR100482 Closed in the default model.

16. MAR08752, EC 1.11.1.7, 1.11.1.8, 1.11.2.2
   H2O2 + methanol -> formaldehyde + 2 H2O  (lysosome)
   Genes: MPO or TPO or PRDX6 or EPX or LPO
   Rhea 30692, 30691; MetaNetX MNXR103159 Closed in the default model.

17. Thioredoxin (Ubiquinone 10) Reductase (NADPH), EC 1.8.1.9
   H+ + NADPH + ubiquinone -> NADP+ + ubiquinol  (cytosol)
   Genes: TXNRD1
   Evidence: PMID 12435734, 8577704, 8999974
   MetaNetX MNXR104922

18. Thioredoxin (Ubiquinone 10) Reductase (NADH), EC 1.8.1.9
   H+ + NADH + ubiquinone -> NAD+ + ubiquinol  (cytosol)
   Genes: TXNRD1
   Evidence: PMID 12435734, 8577704, 8999974
   MetaNetX MNXR104923

19. Steroyl Coenzyme A, Hydrogen-Donor:Oxygen Oxidoreductase Polyunsaturated Fatty Acid Biosynthesis, EC 1.14.19.1
   2 ferrocytochrome B5 + 2 H+ + O2 + palmitoyl-CoA -> 2 ferricytochrome B5 + 2 H2O + palmitoleoyl-CoA  (cytosol)
   Genes: SCD or SCD5
   Evidence: PMID 15907797, 17530838, 18286258 Closed in the default model.

20. Steroyl Coenzyme A, Hydrogen-Donor:Oxygen Oxidoreductase Polyunsaturated Fatty Acid Biosynthesis, EC 1.14.19.1
   2 ferrocytochrome B5 + 2 H+ + O2 + stearoyl-CoA -> 2 ferricytochrome B5 + 2 H2O + oleoyl-CoA  (cytosol)
   Genes: SCD or SCD5
   Evidence: PMID 15907797, 17530838, 18286258 Closed in the default model.

21. 2-Amino-4-Hydroxy-6- (Erythro-1, 2, 3-Trihydroxypropyl) Dihydropteridine Triphosphate Phosphohydrolase (Alkaline Optimum), EC 3.1.3.1
   3 H2O + 6-[(1S,2R)-1,2-dihydroxy-3-triphosphooxypropyl]-7,8-dihydropterin -> dihydroneopterin + 2 H+ + 3 Pi  (extracellular)
   Genes: ALPL
   Evidence: PMID 1730777
   MetaNetX MNXR95665 Closed in the default model.

22. 3, 4-Dihydroxymandelaldehyde:NAD+ Oxidoreductase Tyrosine Metabolism, EC 1.2.1.5
   H2O + NAD+ + 3,4-dihydroxymandelaldehyde -> 2 H+ + NADH + 3,4-dihydroxymandelate  (mitochondria)
   Genes: ALDH3B1 or ALDH3A1 or ALDH3B2 or ALDH1A3
   Evidence: PMID 10424772, 11958479, 3466164
   MetaNetX MNXR94840 Closed in the default model.

23. 3, 4-Dihydroxymandelaldehyde:NADP+ Oxidoreductase Tyrosine Metabolism, EC 1.2.1.5
   H2O + NADP+ + 3,4-dihydroxymandelaldehyde -> 2 H+ + NADPH + 3,4-dihydroxymandelate  (mitochondria)
   Genes: ALDH3B1 or ALDH3A1 or ALDH3B2 or ALDH1A3
   Evidence: PMID 11790142, 12604221
   MetaNetX MNXR94841 Closed in the default model.

24. 3-Methoxy-4-Hydroxyphenylacetaldehyde:NAD+ Oxidoreductase Tyrosine Metabolism, EC 1.2.1.5
   H2O + NAD+ + 3-methoxy-4-hydroxyphenylacetaldehyde -> 2 H+ + NADH + homovanillate  (mitochondria)
   Genes: ALDH3B1 or ALDH3A1 or ALDH3B2 or ALDH1A3
   Evidence: PMID 17379813, 18621017
   MetaNetX MNXR94912 Closed in the default model.

25. 3-Methoxy-4-Hydroxyphenylacetaldehyde:NADP+ Oxidoreductase Tyrosine Metabolism, EC 1.2.1.5
   H2O + NADP+ + 3-methoxy-4-hydroxyphenylacetaldehyde -> 2 H+ + NADPH + homovanillate  (mitochondria)
   Genes: ALDH3B1 or ALDH3A1 or ALDH3B2 or ALDH1A3
   Evidence: PMID 1898068
   MetaNetX MNXR105380 Closed in the default model.

26. 3-Methoxy-4-Hydroxyphenylglycolaldehyde:NAD+ Oxidoreductase Tyrosine Metabolism, EC 1.2.1.5
   H2O + NAD+ + 3-methoxy-4-hydroxyphenylglycolaldehyde -> 2 H+ + NADH + vanillylmandelate  (mitochondria)
   Genes: ALDH3B1 or ALDH3A1 or ALDH3B2 or ALDH1A3
   Evidence: PMID 17379813, 18621017
   MetaNetX MNXR94928 Closed in the default model.

27. 3-Methoxy-4-Hydroxyphenylglycolaldehyde:NADP+ Oxidoreductase Tyrosine Metabolism, EC 1.2.1.5
   H2O + NADP+ + 3-methoxy-4-hydroxyphenylglycolaldehyde -> 2 H+ + NADPH + vanillylmandelate  (mitochondria)
   Genes: ALDH3B1 or ALDH3A1 or ALDH3B2 or ALDH1A3
   Evidence: PMID 17379813, 18621017
   MetaNetX MNXR94929 Closed in the default model.

28. Uroporphyrinogen I Carboxy-Lyase, EC 4.1.1.37
   4 H+ + uroporphyrinogen I <-> 4 CO2 + coproporphyrinogen I  (extracellular)
   Genes: UROD
   Evidence: PMID 17360334
   Rhea 31242, 31239; MetaNetX MNXR105381

29. Sterol O-Acyltransferase, EC 2.3.1.26
   cholesterol + (2E)-hexadecenoyl-CoA -> cholesterol-ester-palmn + CoA  (endoplasmic reticulum)
   Genes: SOAT1 or SOAT2
   Evidence: PMID 2760547, 7822296, 9242919
   MetaNetX MNXR105439

30. Glycerol-3-Phosphate 1-O-Acyltransferase, EC 2.3.1.15
   sn-glycerol-3-phosphate + (2E)-hexadecenoyl-CoA -> 1-acylglycerol-3P-palmn + CoA  (cytosol)
   Genes: GPAT3 or GPAT4
   Evidence: PMID 12573444, 17170135, 17389595

31. D-Galactosyl-N-Acetyl-D-Galactosaminyl- (N-Acetylneuraminyl)-D- Galactosyl-D-Glucosylceramide Galactohydrolase, EC 3.2.1.23
   H2O + GM1 -> galactose + GM2  (extracellular)
   Genes: GLB1
   Evidence: PMID 12133002, 4475632, 5810070
   MetaNetX MNXR105471

32. Acyl-CoA Oxidase, EC 1.3.3.6
   butyryl-CoA + ubiquinone -> crotonyl-CoA + ubiquinol  (mitochondria)
   Genes: ACOX3 or ACOX1
   Evidence: PMID 17603022, 1774065, 3597357, 6240978, 7876265 Closed in the default model.

33. Long-Chain-Acyl Coenzyme A Dehydrogenase, EC 2.3.1.86
   gamma-linolenoyl-CoA + 4 H+ + 2 malonyl-CoA + 2 NADPH + 2 O2 -> 4 CO2 + 2 CoA + dihomo-gamma-linolenoyl-CoA + 2 H2O + 2 NADP+  (endoplasmic reticulum)
   MetaNetX MNXR105476 Closed in the default model.

34. Dihydrolipoyl Dehydrogenase, EC 1.8.1.4
   H+ + H2O2 + thiocyanate <-> H2O + hypothiocyanite  (extracellular)
   Genes: LPO
   Evidence: PMID 11013238, 9665099
   MetaNetX MNXR103471

35. RE0936E
   H2O + beta-casomorphin -> isoleucine + beta-casomorphin (1-6)  (extracellular)
   Genes: ACE2
   Evidence: PMID 10969042, 11815627
   MetaNetX MNXR103492 Closed in the default model.

36. RE0937E, EC 3.1.6.2
   H2O + neocasomorphin -> isoleucine + neocasomorphin (1-5)  (extracellular)
   Genes: ACE2
   Evidence: PMID 10969042, 11815627
   MetaNetX MNXR103493 Closed in the default model.

37. RE0938E
   H2O + apelin-13 -> phenylalanine + apelin-(1-12)  (extracellular)
   Genes: ACE2
   Evidence: PMID 10969042, 11384769, 11815627
   MetaNetX MNXR103494 Closed in the default model.

38. Peroxidase, EC 1.11.1.7
   3 H2O2 + 2 Cyanosulfurous Acid Anion -> 6 H+ + 2 H2O + 2 sulfite + 2 Cyanate  (extracellular)
   Genes: LPO
   Evidence: PMID 11013238

39. 2',3'-Cyclic-Nucleotide 3'-Phosphodiesterase, EC 3.1.4.37
   H2O + 2,3-cyclic-UMP -> H+ + 3-UMP  (extracellular)
   Genes: CNP
   Evidence: PMID 12225906
   MetaNetX MNXR94723 Closed in the default model.

40. Chymase, EC 3.4.21.39
   2 H2O + kinetensin -> leucine + phenylalanine + kinetensin 1-7  (extracellular)
   Genes: CMA1
   Evidence: PMID 1800960
   MetaNetX MNXR103643 Closed in the default model.

41. Carboxypeptidase A, EC 3.4.17.1
   H2O + kinetensin -> leucine + kinetensin 1-8  (extracellular)
   Genes: CPA1 or CPA2 or CPA5 or CPA6
   Evidence: PMID 1800960
   MetaNetX MNXR103644 Closed in the default model.

42. Carboxypeptidase A, EC 3.4.17.1
   H2O + neuromedin N -> leucine + neuromedin N(1-4)  (extracellular)
   Genes: CPA1 or CPA2 or CPA5 or CPA6
   Evidence: PMID 1309362
   MetaNetX MNXR103646 Closed in the default model.

43. Peptidyl-Dipeptidase A, EC 3.4.15.1
   H2O + N-acetyl-seryl-aspartyl-lysyl-proline -> N-acetyl-seryl-aspartate + lysyl-proline  (extracellular)
   Genes: ACE2 or ACE
   Evidence: PMID 11244003
   MetaNetX MNXR103678 Closed in the default model.

44. Peroxidase, EC 1.11.1.7
   chloride + H+ + H2O2 <-> H2O + hypochlorite  (extracellular)
   Genes: LPO
   Evidence: PMID 10753880
   MetaNetX MNXR103687

45. Peroxidase, EC 1.11.1.7
   H+ + nitrite + hypochlorite <-> H2O + nitryl-chloride  (extracellular)
   Genes: LPO
   Evidence: PMID 9450756
   MetaNetX MNXR103688

46. Beta-Glucuronidase, EC 3.2.1.31
   H2O + gamma-CEHC-glucuronide <-> H+ + glucuronate + gamma-carboxyethyl-hydroxychroman  (extracellular)
   Genes: KL
   Evidence: PMID 10191290
   MetaNetX MNXR103697

47. Beta-Glucuronidase, EC 3.2.1.31
   H2O + alpha-CEHC-glucuronide -> H+ + glucuronate + 3-carboxy-alpha-chromanol  (extracellular)
   Genes: KL
   Evidence: PMID 10191290, 10690708, 11087858, 11818531
   MetaNetX MNXR103888 Closed in the default model.

48. P-Cresol Sulfate Formation from P-Cresol
   PAPS + P-Cresol -> PAP + P-Cresol Sulfate  (cytosol)
   Genes: SULT1A1
   Evidence: PMID 19667173, 22306194

49. Oxaloacetate Decarboxylase
   H+ + OAA -> CO2 + pyruvate  (cytosol)
   Rhea 15642, 15641; MetaNetX MNXR102097 Closed in the default model.

50. Transport of De-Fuc Form of Pa6, Lysosomal
   de-Fuc form of PA6 (wo peptide linkage) [cytosol] -> de-Fuc form of PA6 (wo peptide linkage) [lysosome] Closed in the default model.

51. 2-Deoxyuridine 5-Diphosphate:Oxidized-Thioredoxin 2-Oxidoreductase, EC 1.17.4.1
   dADP + H2O + oxidized thioredoxin -> ADP + thioredoxin  (mitochondria)
   Genes: (RRM2B and TXN2 and RRM1 and RRM2) or (RRM2B and TXN and RRM1 and RRM2)
   Evidence: PMID 5553404, 5671058 Closed in the default model.

52. NADPH:Oxidized-Thioredoxin Oxidoreductase, EC 1.8.1.9
   NADP+ + thioredoxin -> H+ + NADPH + oxidized thioredoxin  (mitochondria)
   Genes: TXNRD2 or TXNRD1
   Evidence: PMID 5553404, 5671058

53. 2-Deoxyuridine 5-Diphosphate:Oxidized-Thioredoxin 2-Oxidoreductase, EC 1.17.4.1
   dGDP + H2O + oxidized thioredoxin -> GDP + thioredoxin  (mitochondria)
   Genes: (RRM2B and TXN2 and RRM1 and RRM2) or (RRM2B and TXN and RRM1 and RRM2)
   Evidence: PMID 5553404, 5671058